Oxidative Phosphorylation in an organism or community that the file does not name
Subsystem of SRR9220378.asm1 (Gibbons-Lab/2021_microbiome_course_data), a genome-scale metabolic model of an organism or community that the file does not name. It holds 11 reactions and 15 genes.
The model file names no subsystems; reactions are grouped by the subsystem or pathway that their identifiers have in BiGG, VMH, KEGG or MetaCyc, so a group may be only a fragment of its pathway.

1. ATP synthase (four protons for one ATP) (periplasm), EC 3.6.3.14
   ADP [cytosol] + 4 H+ [periplasm] + Phosphate [cytosol] ⇌ ATP [cytosol] + H2O [cytosol] + 3 H+ [cytosol]
   Genes: k141_6_120 and k141_6_121 and k141_6_122
   MetaNetX MNXR96136

2. Calcium transport via ABC system, EC 3.6.3.8
   ATP [cytosol] + Calcium [extracellular space] + H2O [cytosol] → ADP [cytosol] + Calcium [cytosol] + H+ [cytosol] + Phosphate [cytosol]
   Genes: k141_8_2
   Rhea 18105, 18106; MetaNetX MNXR96434

3. NADPH Quinone Reductase (Menaquinone-8)
   H+ + Menaquinone 8 + NADPH → Menaquinol 8 + NADP+  (cytosol)
   Genes: k141_16_212
   Rhea 29115, 29116; MetaNetX MNXR101892

4. NAD transhydrogenase, EC 1.6.1.1, 1.6.1.2, 1.6.1.3
   NAD+ + NADPH → NADH + NADP+  (cytosol)
   Genes: k141_16_243 or (k141_16_241 and k141_16_243) or (k141_16_241 and k141_16_242 and k141_16_243)
   Rhea 11692, 11693; KEGG R00112; MetaNetX MNXR101898

5. Polyphosphate kinase
   ATP + Phosphate → ADP + Diphosphate  (cytosol)
   Genes: k141_15_42 or k141_16_413

6. Polyphosphate kinase
   ATP + Diphosphate → ADP + Inorganic triphosphate  (cytosol)
   Genes: k141_15_42 or k141_16_413

7. Succinate dehyrdogenase
   FADH2 + Ubiquinone-8 → FAD + Ubiquinol-8  (cytosol)
   Genes: k141_16_395 and k141_16_396
   MetaNetX MNXR104630

8. Succinate dehydrogenase (irreversible)
   Ubiquinone-8 + Succinate → Fumarate + Ubiquinol-8  (cytosol)
   Genes: k141_16_395 or (k141_16_395 and k141_16_396)
   Rhea 29187, 29188; MetaNetX MNXR99641

9. Tetrathionate Dehydrogenase ubiquinone 8  periplasm
   Ubiquinol-8 [cytosol] + Tetrathionate [periplasm] → 2 H+ [periplasm] + Ubiquinone-8 [cytosol] + 2 Thiosulfate [periplasm]
   MetaNetX MNXR104781

10. NAD(P) transhydrogenase (periplasm), EC 1.6.1.1
   2 H+ [periplasm] + NADH [cytosol] + NADP+ [cytosol] → 2 H+ [cytosol] + NAD+ [cytosol] + NADPH [cytosol]
   Genes: k141_16_241 and k141_16_243
   MetaNetX MNXR104805

11. Thioredoxin reductase (NADPH), EC 1.6.4.5, 1.8.1.9
   H+ + NADPH + Oxidized thioredoxin → NADP+ + Reduced thioredoxin  (cytosol)
   Genes: k141_17_50 or k141_8_31 or k141_9_17 or (k141_17_50 and k141_9_17)
   KEGG R02016; MetaNetX MNXR104766

Genes: k141_6_120, k141_6_121, k141_6_122, k141_8_2, k141_16_212, k141_16_243, k141_16_241, k141_16_242, k141_15_42, k141_16_413, k141_16_395, k141_16_396, k141_17_50, k141_8_31, k141_9_17